One subsystem of Path2Models BMID000000141685, a genome-scale metabolic model of Vibrio furnissii (strain DSM 14383 / NCTC 11218): 30 reactions and 43 genes.
The model assigns no subsystems; reactions are grouped by the KEGG pathway of their KEGG reaction, so a group may be only a fragment of its pathway. Arrows are two-way because the pipeline did not curate directions.

1. R04376, EC 1.13.11.16
   H(+) + 2-Hydroxy-6-oxonona-2,4-diene-1,9-dioate <=> dioxygen + 3-(2,3-dihydroxyphenyl)propanoate  (intracellular)
   Genes: vfu_A01976

2. 3-(3-hydroxyphenyl)propanoate,NADH:oxygen oxidoreductase (2-hydroxylating), EC 1.14.13.127
   H2O + NAD(+) + 3-(2,3-dihydroxyphenyl)propanoate <=> H(+) + NADH(2-) + 3-(3-hydroxyphenyl)propanoate + dioxygen  (intracellular)
   Genes: vfu_A01977 or MetaCyc_GHFS_1965_MONOMER

3. (2E)-3-(3-hydroxyphenyl)prop-2-enoate,NADH:oxygen oxidoreductase (2-hydroxylating), EC 1.14.13.127
   H(+) + NADH(2-) + 3-coumarate + dioxygen <=> 2,3-dihydroxy-trans-cinnamate + H2O + NAD(+)  (intracellular)
   Genes: vfu_A01977 or MetaCyc_GHFS_1965_MONOMER

4. R06788, EC 1.13.11.16
   H(+) + 2-hydroxy-6-ketononatrienedioate <=> 2,3-dihydroxy-trans-cinnamate + dioxygen  (intracellular)
   Genes: vfu_A01976 or MetaCyc_GHFS_1964_MONOMER

5. (2E)-3-(cis-5,6-dihydroxycyclohexa-1,3-dien-1-yl)prop-2-enoate:NAD+ oxidoreductase, EC 1.3.1.87
   H(+) + NADH(2-) + 2,3-dihydroxy-trans-cinnamate <=> (2E)-3-(cis-5,6-dihydroxycyclohexa-1,3-dien-1-yl)prop-2-enoate + NAD(+)  (intracellular)
   Genes: vfu_A01968 or MetaCyc_GHFS_1956_MONOMER

6. trans-cinnamate,NADH:oxygen oxidoreductase (2,3-hydroxylating), EC 1.14.12.19
   H(+) + NADH(2-) + dioxygen + (2E)-3-phenylprop-2-enoate <=> (2E)-3-(cis-5,6-dihydroxycyclohexa-1,3-dien-1-yl)prop-2-enoate + NAD(+)  (intracellular)
   Genes: vfu_A01965 or vfu_A01966 or vfu_A01967 or vfu_A01969 or MetaCyc_GHFS_1954_MONOMER

7. 3-(cis-5,6-dihydroxycyclohexa-1,3-dien-1-yl)propanoate:NAD+ oxidoreductase, EC 1.3.1.87
   H(+) + NADH(2-) + 3-(2,3-dihydroxyphenyl)propanoate <=> 3-(cis-5,6-dihydroxycyclohexa-1,3-dienyl)propanoate + NAD(+)  (intracellular)
   Genes: vfu_A01968 or MetaCyc_GHFS_1956_MONOMER

8. 3-phenylpropanoate,NADH:oxygen oxidoreductase (2,3-hydroxylating), EC 1.14.12.19
   H(+) + NADH(2-) + 3-phenylpropionate + dioxygen <=> 3-(cis-5,6-dihydroxycyclohexa-1,3-dienyl)propanoate + NAD(+)  (intracellular)
   Genes: vfu_A01965 or vfu_A01966 or vfu_A01967 or vfu_A01969 or MetaCyc_GHFS_1954_MONOMER

9. acetaldehyde:NAD+ oxidoreductase (CoA-acetylating), EC 1.2.1.10
   H(+) + NADH(2-) + acetyl-CoA(4-) <=> CoA + acetaldehyde + NAD(+)  (intracellular)
   Genes: vfu_A01296 or vfu_A01972 or MetaCyc_GHFS_4034_MONOMER or MetaCyc_GHFS_1311_MONOMER or MetaCyc_GHFS_1960_MONOMER or MetaCyc_GHFS_2153_MONOMER

10. 4-hydroxy-2-oxopentanoate pyruvate-lyase (acetaldehyde-forming), EC 4.1.3.39
   pyruvate + acetaldehyde <=> 4-hydroxy-2-oxopentanoate  (intracellular)
   Genes: vfu_A01971 or MetaCyc_GHFS_1959_MONOMER

11. R02601, EC 4.2.1.-, 4.2.1.80
   H2O + 2-Hydroxy-2,4-pentadienoate <=> 4-hydroxy-2-oxopentanoate  (intracellular)
   Genes: vfu_A01973 or MetaCyc_GHFS_4158_MONOMER or MetaCyc_GHFS_1821_MONOMER

12. (S)-3-hydroxyacyl-CoA:NAD+ oxidoreductase, EC 1.1.1.157, 1.1.1.35
   H(+) + NADH(2-) + 3-oxoadipyl-CoA(5-) <=> 3-hydroxyadipyl-CoA + NAD(+)  (intracellular)
   Genes: vfu_A00358 or vfu_A02552

13. (3S)-3-hydroxyacyl-CoA hydro-lyase, EC 4.2.1.17
   H2O + 2,3-didehydroadipoyl-CoA <=> 3-hydroxyadipyl-CoA  (intracellular)
   Genes: vfu_A00358 or vfu_A02552

14. L-phenylalanine:NAD+ oxidoreductase (deaminating), EC 1.4.1.20, 1.4.1.9
   H2O + NAD(+) + L-phenylalanine <=> H(+) + NADH(2-) + NH4(+) + keto-phenylpyruvate  (intracellular)
   Genes: vfu_A01282 or vfu_A01593 or vfu_A01766 or vfu_B00850

15. Phenylethylalcohol:NAD+ oxidoreductase, EC 1.1.1.1, 1.1.1.90
   H(+) + NADH(2-) + phenylacetaldehyde <=> 2-phenylethanol + NAD(+)  (intracellular)
   Genes: MetaCyc_GHFS_4467_MONOMER or MetaCyc_GHFS_4498_MONOMER or MetaCyc_GHFS_1311_MONOMER

16. D-phenylalanine:acceptor oxidoreductase (deaminating), EC 1.4.99.1
   H2O + D-phenylalanine zwitterion + an oxidized electron acceptor <=> NH4(+) + keto-phenylpyruvate + AH2  (intracellular)
   Genes: vfu_A02743

17. L-Phenylalanine:oxygen oxidoreductase (deaminating), EC 1.4.3.2
   H2O + dioxygen + L-phenylalanine <=> NH4(+) + keto-phenylpyruvate + hydrogen peroxide  (intracellular)
   Genes: vfu_A01282 or vfu_A01593 or vfu_A01766 or vfu_B00850

18. Phenylpyruvate:oxygen oxidoreductase (hydroxylating,decarboxylating), EC 1.13.11.27
   CO(2) + (2-hydroxyphenyl)acetate <=> keto-phenylpyruvate + dioxygen  (intracellular)
   Genes: vfu_A01827 or MetaCyc_GHFS_1292_MONOMER or MetaCyc_GHFS_1819_MONOMER

19. L-Phenylalanine,tetrahydrobiopterin:oxygen oxidoreductase (4-hydroxylating), EC 1.14.16.1
   5,6,7,8-tetrahydrobiopterin + dioxygen + L-phenylalanine <=> H2O + D-erythro-7,8-dihydrobiopterin + L-tyrosine zwitterion  (intracellular)
   Genes: vfu_B00650

20. L-Phenylalanine:oxygen 2-oxidoreductase (decarboxylating), EC 1.11.1.21, 1.11.1.7
   dioxygen + L-phenylalanine <=> CO(2) + 2-phenylacetamide  (intracellular)
   Genes: vfu_A02021

21. phenylacetyl-CoA:oxygen oxidoreductase (1,2-epoxidizing), EC 1.14.13.149
   H2O + 2-(1,2-epoxy-1,2-dihydrophenyl)acetyl-CoA + NADP(+) <=> H(+) + dioxygen + phenylacetyl-CoA(4-) + NADPH  (intracellular)
   Genes: MetaCyc_GHFS_4355_MONOMER

22. Phenylacetate:CoA ligase, EC 6.2.1.-, 6.2.1.30
   diphosphate(3-) + AMP + phenylacetyl-CoA(4-) <=> CoA + ATP + phenylacetate  (intracellular)

23. L-Phenylalanine:2-oxoglutarate aminotransferase, EC 2.6.1.1, 2.6.1.24, 2.6.1.42, 2.6.1.5, 2.6.1.57, 2.6.1.58, 2.6.1.60, 2.6.1.7, 2.6.1.9
   2-oxoglutarate + L-phenylalanine <=> keto-phenylpyruvate + L-glutamate  (intracellular)
   Genes: vfu_A01282 or vfu_A01766 or vfu_A01593 or vfu_B00850 or MetaCyc_GHFS_1296_MONOMER or MetaCyc_GHFS_1761_MONOMER

24. L-phenylalanine:pyruvate aminotransferase, EC 2.6.1.58
   pyruvate + L-phenylalanine <=> keto-phenylpyruvate + L-alanine zwitterion  (intracellular)
   Genes: vfu_A01282 or vfu_A01593 or vfu_A01766 or vfu_B00850

25. N-Benzoylglycine amidohydrolase, EC 3.5.1.32
   benzoate + glycine <=> N-benzoylglycine + H2O  (intracellular)
   Genes: vfu_B00887 or MetaCyc_GHFS_3966_MONOMER

26. S-Adenosyl-L-methionine:caffeoyl-CoA 3-O-methyltransferase, EC 2.1.1.104
   H(+) + S-adenosyl-L-homocysteine + feruloyl-CoA <=> S-adenosyl-L-methionine + caffeoyl-CoA  (intracellular)
   Genes: MetaCyc_GHFS_3210_MONOMER

27. R06789, EC 3.7.1.-, 3.7.1.14
   H2O + 2-hydroxy-6-ketononatrienedioate <=> H(+) + fumarate(2-) + 2-Hydroxy-2,4-pentadienoate  (intracellular)

28. 2-oxepin-2(3H)-ylideneacetyl-CoA hydrolyase, EC 3.7.1.16
   H2O + oxepin-CoA <=> 3-oxo-5,6-dehydrosuberyl-CoA semialdehyde  (intracellular)

29. 3-oxo-5,6-dehydrosuberyl-CoA semialdehyde:NADP+ oxidoreductase, EC 1.17.1.7
   H2O + 3-oxo-5,6-dehydrosuberyl-CoA semialdehyde + NADP(+) <=> 2 H(+) + 3-oxo-5,6-dehydrosuberyl-CoA + NADPH  (intracellular)

30. 2-(1,2-epoxy-1,2-dihydrophenyl)acetyl-CoA isomerase, EC 5.3.3.18
   oxepin-CoA <=> 2-(1,2-epoxy-1,2-dihydrophenyl)acetyl-CoA  (intracellular)
   Genes: MetaCyc_GHFS_4482_MONOMER

Subsystem: Phenylalanine metabolism